Pyruvate metabolism in Riemerella anatipestifer (strain ATCC 11845 / DSM 15868 / JCM 9532 / NCTC 11014)
Subsystem of Path2Models BMID000000141249, a genome-scale metabolic model of Riemerella anatipestifer (strain ATCC 11845 / DSM 15868 / JCM 9532 / NCTC 11014). It holds 26 reactions and 24 genes.
The model assigns no subsystems; reactions are grouped by the KEGG pathway of their KEGG reaction, so a group may be only a fragment of its pathway. Arrows are two-way because the pipeline did not curate directions.

reaction | equation | compartment | EC | gene rule | PMID
Acetyl-CoA:acetyl-CoA C-acetyltransferase | CoA + acetoacetyl-CoA(4-) <=> 2 acetyl-CoA(4-) | intracellular | 2.3.1.16, 2.3.1.9 | RIEAN_RS03480 [Riean_0693] | -
acetyl-CoA:enzyme N6-(dihydrolipoyl)lysine S-acetyltransferase | dihydrolipoylprotein + acetyl-CoA(4-) <=> CoA + [Dihydrolipoyllysine-residue acetyltransferase] S-acetyldihydrolipoyllysine | intracellular | 2.3.1.12 | RIEAN_RS08845 [Riean_1740] or lpdA [Riean_0476] or RIEAN_RS02960 [Riean_0589] or lpdA [Riean_0665] or pdhA [Riean_1741] | -
R03270 | H(+) + [Dihydrolipoyllysine-residue acetyltransferase] S-acetyldihydrolipoyllysine + Thiamine diphosphate <=> 2-Hydroxyethyl-ThPP + Enzyme N6-(lipoyl)lysine | intracellular | 1.2.4.1 | RIEAN_RS02960 [Riean_0589] or pdhA [Riean_1741] or lpdA [Riean_0476] or lpdA [Riean_0665] or RIEAN_RS08845 [Riean_1740] | -
pyruvate:thiamin diphosphate acetaldehydetransferase (decarboxylating) | H(+) + H(+) + pyruvate + Thiamine diphosphate <=> CO(2) + 2-Hydroxyethyl-ThPP | intracellular | 1.2.4.1, 2.2.1.6, 4.1.1.1 | RIEAN_RS02960 [Riean_0589] or pdhA [Riean_1741] or lpdA [Riean_0476] or lpdA [Riean_0665] or RIEAN_RS08845 [Riean_1740] | -
ATP:oxaloacetate carboxy-lyase (transphosphorylating;phosphoenolpyruvate-forming) | CO(2) + ADP + phosphoenolpyruvate <=> ATP + oxaloacetate | intracellular | 4.1.1.49 | pckA [Riean_1106] or RIEAN_RS01615 [Riean_0331] | -
(S)-malate:NAD+ oxidoreductase | H(+) + NADH(2-) + oxaloacetate <=> NAD(+) + (S)-malate | intracellular | 1.1.1.299, 1.1.1.37, 1.1.1.38 | RIEAN_RS03150 [Riean_0627] | -
(S)-malate hydro-lyase (fumarate-forming) | H2O + fumarate(2-) <=> (S)-malate | intracellular | 4.2.1.2 | RIEAN_RS06960 [Riean_1373] | -
(S)-Malate:NADP+ oxidoreductase(oxaloacetate-decarboxylating) | CO(2) + pyruvate + NADPH <=> NADP(+) + (S)-malate | intracellular | 1.1.1.38, 1.1.1.39, 1.1.1.40, 4.1.1.3 | RIEAN_RS07440 [Riean_1470] | -
(S)-malate:NAD+ oxidoreductase (decarboxylating) | NAD(+) + (S)-malate <=> NADH(2-) + CO(2) + pyruvate | intracellular | 1.1.1.38, 1.1.1.39, 1.1.1.40, 4.1.1.3 | RIEAN_RS07440 [Riean_1470] | -
phosphate:oxaloacetate carboxy-lyase (adding phosphate;phosphoenolpyruvate-forming) | H(+) + oxaloacetate + phosphate <=> CO(2) + H2O + phosphoenolpyruvate | intracellular | 4.1.1.31 | RIEAN_RS01615 [Riean_0331] or pckA [Riean_1106] | -
pyruvate:ferredoxin 2-oxidoreductase (CoA-acetylating) | H(+) + CO(2) + reduced ferredoxin + acetyl-CoA(4-) <=> CoA + oxidized ferredoxin + pyruvate | intracellular | 1.2.7.-, 1.2.7.1 | lpdA [Riean_0476] or RIEAN_RS02960 [Riean_0589] or lpdA [Riean_0665] or RIEAN_RS08845 [Riean_1740] or pdhA [Riean_1741] | -
ATP:pyruvate 2-O-phosphotransferase | pyruvate + ATP <=> H(+) + ADP + phosphoenolpyruvate | intracellular | 2.7.1.40 | pyk [Riean_0978] or RIEAN_RS08680 [Riean_1707] | -
NTP:pyruvate O2-phosphotransferase | pyruvate + ribonucleoside triphosphate <=> ribonucleoside diphosphate + phosphoenolpyruvate | intracellular | 2.7.1.40 | pyk [Riean_0978] | -
GTP:oxaloacetate carboxy-lyase (adding GTP;phosphoenolpyruvate-forming) | H(+) + oxaloacetate + GTP <=> CO(2) + GDP(2-) + phosphoenolpyruvate | intracellular | 4.1.1.32 | RIEAN_RS01615 [Riean_0331] or pckA [Riean_1106] | -
ITP:oxaloacetate carboxy-lyase (adding ITP; phosphoenolpyruvate-forming) | H(+) + CO(2) + phosphoenolpyruvate + IDP <=> ITP(3-) + oxaloacetate | intracellular | 4.1.1.32, 4.1.1.49 | RIEAN_RS01615 [Riean_0331] or pckA [Riean_1106] | -
(S)-malate:NADP+ oxidoreductase | H(+) + oxaloacetate + NADPH <=> NADP(+) + (S)-malate | intracellular | 1.1.1.299, 1.1.1.82 | RIEAN_RS03150 [Riean_0627] | -
Acetaldehyde:NADP+ oxidoreductase | H2O + NADP(+) + acetaldehyde <=> 2 H(+) + acetate + NADPH | intracellular | 1.2.1.3, 1.2.1.4, 1.2.1.5 | RIEAN_RS05225 [Riean_1036] | -
Acetaldehyde:NAD+ oxidoreductase | H2O + acetaldehyde + NAD(+) <=> 2 H(+) + NADH(2-) + acetate | intracellular | 1.17.1.4, 1.2.1.18, 1.2.1.19, 1.2.1.21, 1.2.1.22, 1.2.1.24, 1.2.1.28, 1.2.1.3, 1.2.1.31, 1.2.1.32, 1.2.1.36, 1.2.1.39, 1.2.1.41, 1.2.1.46, 1.2.1.47, 1.2.1.48, 1.2.1.5, 1.2.1.69, 1.2.1.8, 1.5.1.12 | RIEAN_RS05225 [Riean_1036] | -
ATP:acetate adenylyltransferase | H(+) + acetate + ATP <=> diphosphate(3-) + acetyl AMP | intracellular | 6.2.1.1 | acs [Riean_0309] | -
acetyl adenylate:CoA acetyltransferase | H(+) + AMP + acetyl-CoA(4-) <=> CoA + acetyl AMP | intracellular | 6.2.1.1 | acs [Riean_0309] | -
Acetate:CoA ligase (ADP-forming) | CoA + acetate + ATP <=> acetyl-CoA(4-) + ADP + phosphate | intracellular | 6.2.1.13 | acs [Riean_0309] | -
Acetyl-CoA:carbon-dioxide ligase (ADP-forming) | H(+) + malonyl-CoA(5-) + ADP + phosphate <=> acetyl-CoA(4-) + ATP + bicarbonate | intracellular | 6.4.1.2 | RIEAN_RS04260 [Riean_0844] or accD [Riean_0926] or accC [Riean_0999] or accB [Riean_1000] | -
Acetyl-CoA:formate C-acetyltransferase | CoA + pyruvate <=> acetyl-CoA(4-) + formate | intracellular | 1.97.1.4, 2.3.1.54 | lpdA [Riean_0476] or RIEAN_RS02960 [Riean_0589] or lpdA [Riean_0665] or RIEAN_RS08845 [Riean_1740] or pdhA [Riean_1741] | -
enzyme N6-(dihydrolipoyl)lysine:NAD+ oxidoreductase | H(+) + NADH(2-) + Enzyme N6-(lipoyl)lysine <=> dihydrolipoylprotein + NAD(+) | intracellular | 1.8.1.4 | lpdA [Riean_0476] or lpdA [Riean_0665] or RIEAN_RS01635 [Riean_0335] or odhB [Riean_0411] or RIEAN_RS02025 [Riean_0412] or RIEAN_RS02960 [Riean_0589] or RIEAN_RS08845 [Riean_1740] or pdhA [Riean_1741] | -
ATP:pyruvate,water phosphotransferase | H2O + pyruvate + ATP <=> 2 H(+) + AMP + phosphoenolpyruvate + phosphate | intracellular | 2.7.9.2 | pyk [Riean_0978] | -
Succinate:ubiquinone oxidoreductase | succinate(2-) + Ubiquinone <=> Ubiquinol + fumarate(2-) | intracellular | 1.3.5.1 | RIEAN_RS03925 [Riean_0783] or RIEAN_RS03930 [Riean_0784] or RIEAN_RS03935 [Riean_0785] | -